Transport in an organism or community that the file does not name (part 3 of 7)
Subsystem of AW (univieCUBE/ScyNet), a genome-scale metabolic model of an organism or community that the file does not name. It holds 1002 reactions.
The model file names no subsystems; reactions are grouped by the subsystem or pathway that their identifiers have in BiGG, VMH, KEGG or MetaCyc, so a group may be only a fragment of its pathway.

293. rCTP_Synth
   0.01 dv_rCTP_Synth_dv_Internal_Species upper bound [fraction_reaction] + Adenosintriphosphate [dv_Internal_Species] + Glutamin [dv_Internal_Species] + UTP for RNA Synth [dv_Internal_Species] -> Glutamate [dv_Internal_Species] + CTP for RNA Synth [dv_Internal_Species]

294. Ala_Synth
   Pyruvat [dv_Internal_Species] + Glutamate [dv_Internal_Species] + 0.01 dv_Ala_Synth_dv_Internal_Species upper bound [fraction_reaction] -> alpha-Ketoglutarate(=Oxoglutarate) [dv_Internal_Species] + Alanin [dv_Internal_Species]

295. PepGly_Synth
   0.01 dv_PepGly_Synth_dv_Internal_Species upper bound [fraction_reaction] + 5.52 Adenosintriphosphate [dv_Internal_Species] + 2.208 Alanin [dv_Internal_Species] + 1.104 Glutamate [dv_Internal_Species] + 1.104 UDP_acetylglucosamine [dv_Internal_Species] + 1.104 UDP N acetylmuramic acid [dv_Internal_Species] + 1.104 Diaminopimelate [dv_Internal_Species] -> Peptidoglykane [dv_Internal_Species]

296. Glu_synth
   0.01 dv_Glu_synth_dv_Internal_Species upper bound [fraction_reaction] + alpha-Ketoglutarate(=Oxoglutarate) [dv_Internal_Species] + NADPH [dv_Internal_Species] + Nitrogen(NH4) [dv_Internal_Species] -> Glutamate [dv_Internal_Species]

297. Gln_Synth
   0.01 dv_Gln_Synth_dv_Internal_Species upper bound [fraction_reaction] + Adenosintriphosphate [dv_Internal_Species] + Nitrogen(NH4) [dv_Internal_Species] + Glutamate [dv_Internal_Species] -> Glutamin [dv_Internal_Species]

298. His_Synth
   5-Phosphoribosyl-1-Pyrophosphat [dv_Internal_Species] + 0.01 dv_His_Synth_dv_Internal_Species upper bound [fraction_reaction] + Adenosintriphosphate [dv_Internal_Species] + Glutamin [dv_Internal_Species] -> 2 NADH [dv_Internal_Species] + Histidin [dv_Internal_Species] + alpha-Ketoglutarate(=Oxoglutarate) [dv_Internal_Species]

299. UDP NAG Synth
   0.01 dv_UDP_NAG_Synth_dv_Internal_Species upper bound [fraction_reaction] + Fructose-6-Phosphate [dv_Internal_Species] + Acetyl_CoA [dv_Internal_Species] + Adenosintriphosphate [dv_Internal_Species] + Glutamin [dv_Internal_Species] -> UDP_acetylglucosamine [dv_Internal_Species] + Glutamate [dv_Internal_Species]

300. Phe_Synth
   Chorismat [dv_Internal_Species] + 0.01 dv_Phe_Synth_dv_Internal_Species upper bound [fraction_reaction] + Glutamate [dv_Internal_Species] -> Phenylalanin [dv_Internal_Species] + alpha-Ketoglutarate(=Oxoglutarate) [dv_Internal_Species] + Carbon_dioxide [dv_Internal_Species]

301. Mal::Pyr
   0.01 dv_Mal__Pyr_dv_Internal_Species upper bound [fraction_reaction] + Malate [dv_Internal_Species] <-> 0.01 dv_Mal__Pyr_dv_Internal_Species lower bound [fraction_reaction] + Pyruvat [dv_Internal_Species] + NADPH [dv_Internal_Species] + Carbon_dioxide [dv_Internal_Species]

302. 0Pyr::AcCoA
   0.01 dv__0Pyr__AcCoA_dv_Internal_Species upper bound [fraction_reaction] + Pyruvat [dv_Internal_Species] <-> 0.01 dv__0Pyr__AcCoA_dv_Internal_Species lower bound [fraction_reaction] + Acetyl_CoA [dv_Internal_Species] + Carbon_dioxide [dv_Internal_Species] + Ferredoxin_red [dv_Internal_Species]

303. Cys_Synth
   Sulfur(SO4) [dv_Internal_Species] + Serin [dv_Internal_Species] + 0.01 dv_Cys_Synth_dv_Internal_Species upper bound [fraction_reaction] + Acetyl_CoA [dv_Internal_Species] -> Cystein [dv_Internal_Species] + Acetat [dv_Internal_Species]

304. AcP::Ac
   0.01 dv_AcP__Ac_dv_Internal_Species upper bound [fraction_reaction] + Acetyl-P [dv_Internal_Species] <-> 0.01 dv_AcP__Ac_dv_Internal_Species lower bound [fraction_reaction] + Adenosintriphosphate [dv_Internal_Species] + Acetat [dv_Internal_Species]

305. Pro_Synth
   0.01 dv_Pro_Synth_dv_Internal_Species upper bound [fraction_reaction] + Adenosintriphosphate [dv_Internal_Species] + 2 NADPH [dv_Internal_Species] + Glutamate [dv_Internal_Species] -> Prolin [dv_Internal_Species]

306. ADPGlc_Synth
   Glucose-6-Phosphate [dv_Internal_Species] + 0.01 dv_ADPGlc_Synth_dv_Internal_Species upper bound [fraction_reaction] + Adenosintriphosphate [dv_Internal_Species] -> Glycogen_Monomere [dv_Internal_Species]

307. Glyc_Synth
   0.01 dv_Glyc_Synth_dv_Internal_Species upper bound [fraction_reaction] + 6.16 Glycogen_Monomere [dv_Internal_Species] -> Glycogen [dv_Internal_Species]

308. ATPmaint
   0.01 dv_ATPmaint_dv_Internal_Species upper bound [fraction_reaction] + Adenosintriphosphate [dv_Internal_Species] -> 0.01 dv_ATPmaint_dv_Internal_Species lower bound [fraction_reaction]

309. ATPSynth
   3 extraplasmatic_protons [dv_Internal_Species] + 0.01 dv_ATPSynth_dv_Internal_Species upper bound [fraction_reaction] <-> 0.01 dv_ATPSynth_dv_Internal_Species lower bound [fraction_reaction] + Adenosintriphosphate [dv_Internal_Species]

310. avg FS Synth
   0.01 dv_avg_FS_Synth_dv_Internal_Species upper bound [fraction_reaction] + 8.24 Acetyl_CoA [dv_Internal_Species] + 7.24 Adenosintriphosphate [dv_Internal_Species] + 13.91 NADPH [dv_Internal_Species] -> av fatty acid [dv_Internal_Species]

311. Lip_Synth
   0.01 dv_Lip_Synth_dv_Internal_Species upper bound [fraction_reaction] + 1.4176 Glycerol 3 Phosphat [dv_Internal_Species] + 2.8352 Adenosintriphosphate [dv_Internal_Species] + 1.4176 Serin [dv_Internal_Species] + 2.8352 av fatty acid [dv_Internal_Species] <-> 0.01 dv_Lip_Synth_dv_Internal_Species lower bound [fraction_reaction] + Lipide [dv_Internal_Species]

312. C14 0 FS Synth
   0.01 dv_C14_0_FS_Synth_dv_Internal_Species upper bound [fraction_reaction] + 7 Acetyl_CoA [dv_Internal_Species] + 6 Adenosintriphosphate [dv_Internal_Species] + 12 NADPH [dv_Internal_Species] -> C 14:0 Fatty acid [dv_Internal_Species]

313. CDPEth_Synth
   0.01 dv_CDPEth_Synth_dv_Internal_Species upper bound [fraction_reaction] + 3-Phosphoglycerate [dv_Internal_Species] + 3 Adenosintriphosphate [dv_Internal_Species] + NADPH [dv_Internal_Species] + Nitrogen(NH4) [dv_Internal_Species] -> CDP_ethanolamine [dv_Internal_Species] + NADH [dv_Internal_Species]

314. Chor_Synth
   Erythrose-4-Phosphate [dv_Internal_Species] + 0.01 dv_Chor_Synth_dv_Internal_Species upper bound [fraction_reaction] + 2 Phosphoenolpyruvate [dv_Internal_Species] + Adenosintriphosphate [dv_Internal_Species] + NADPH [dv_Internal_Species] -> Chorismat [dv_Internal_Species]

315. Tyr_Synth
   0.01 dv_Tyr_Synth_dv_Internal_Species upper bound [fraction_reaction] + Chorismat [dv_Internal_Species] + Glutamate [dv_Internal_Species] -> Tyrosin [dv_Internal_Species] + alpha-Ketoglutarate(=Oxoglutarate) [dv_Internal_Species] + NADH [dv_Internal_Species] + Carbon_dioxide [dv_Internal_Species]

316. Fdred::Form
   0.01 dv_Fdred__Form_dv_Internal_Species upper bound [fraction_reaction] + Carbon_dioxide [dv_Internal_Species] + Ferredoxin_red [dv_Internal_Species] -> extraplasmatic_protons [dv_Internal_Species] + Formate [dv_Internal_Species]

317. Form_ex
   Formate [dv_Internal_Species] + 0.01 dv_Form_ex upper bound [fraction_reaction] -> formate_external [dv_External_Species]

318. TransHydro
   0.01 dv_TransHydro_dv_Internal_Species upper bound [fraction_reaction] + NADH [dv_Internal_Species] + extraplasmatic_protons [dv_Internal_Species] -> NADPH [dv_Internal_Species]

319. Lac_up
   0.01 dv_Lac_up upper bound [fraction_reaction] + extraplasmatic_protons [dv_Internal_Species] + lactate_external [dv_External_Species] -> Lactate [dv_Internal_Species]

320. Lac::Pyr2
   0.01 dv_Lac__Pyr2_dv_Internal_Species upper bound [fraction_reaction] + Lactate [dv_Internal_Species] -> Thiol-Disulfide-Elektronendor [dv_Internal_Species] + Pyruvat [dv_Internal_Species]

321. Val_Synth
   0.01 dv_Val_Synth_dv_Internal_Species upper bound [fraction_reaction] + 2 Pyruvat [dv_Internal_Species] + NADPH [dv_Internal_Species] + Glutamate [dv_Internal_Species] -> Valin [dv_Internal_Species] + alpha-Ketoglutarate(=Oxoglutarate) [dv_Internal_Species] + Carbon_dioxide [dv_Internal_Species]

322. KetoPGluc::G3P_Pyr
   2-Keto-3-desoxy-6-phosphogluconate [dv_Internal_Species] + 0.01 dv_KetoPGluc__G3P_Pyr_dv_Internal_Species upper bound [fraction_reaction] <-> 0.01 dv_KetoPGluc__G3P_Pyr_dv_Internal_Species lower bound [fraction_reaction] + Glyceraldehyde-3-phosphate [dv_Internal_Species] + Pyruvat [dv_Internal_Species]

323. DHAP::G3P
   Dihydroxyaceton-phosphate [dv_Internal_Species] + 0.01 dv_DHAP__G3P_dv_Internal_Species upper bound [fraction_reaction] <-> 0.01 dv_DHAP__G3P_dv_Internal_Species lower bound [fraction_reaction] + Glyceraldehyde-3-phosphate [dv_Internal_Species]

324. F16P::T3P
   0.01 dv_F16P__T3P_dv_Internal_Species upper bound [fraction_reaction] + Fructose-1,6-bisphosphat [dv_Internal_Species] <-> 0.01 dv_F16P__T3P_dv_Internal_Species lower bound [fraction_reaction] + Dihydroxyaceton-phosphate [dv_Internal_Species] + Glyceraldehyde-3-phosphate [dv_Internal_Species]

325. DHAP::Glyc3P
   0.01 dv_DHAP__Glyc3P_dv_Internal_Species upper bound [fraction_reaction] + Dihydroxyaceton-phosphate [dv_Internal_Species] + NADH [dv_Internal_Species] <-> Glycerol 3 Phosphat [dv_Internal_Species] + 0.01 dv_DHAP__Glyc3P_dv_Internal_Species lower bound [fraction_reaction]

326. G3P::DPG
   0.01 dv_G3P__DPG_dv_Internal_Species upper bound [fraction_reaction] + Glyceraldehyde-3-phosphate [dv_Internal_Species] <-> 0.01 dv_G3P__DPG_dv_Internal_Species lower bound [fraction_reaction] + Diphosphoglycerate [dv_Internal_Species] + NADH [dv_Internal_Species]

327. DPG::3PG
   Diphosphoglycerate [dv_Internal_Species] + 0.01 dv_DPG__3PG_dv_Internal_Species upper bound [fraction_reaction] <-> 0.01 dv_DPG__3PG_dv_Internal_Species lower bound [fraction_reaction] + 3-Phosphoglycerate [dv_Internal_Species] + Adenosintriphosphate [dv_Internal_Species]

328. CMP KDO Synth
   Ribose-5-Phosphate [dv_Internal_Species] + 0.01 dv_CMP_KDO_Synth_dv_Internal_Species upper bound [fraction_reaction] + Phosphoenolpyruvate [dv_Internal_Species] + 2 Adenosintriphosphate [dv_Internal_Species] -> CMP_KDO [dv_Internal_Species]

329. F6P::F16P
   0.01 dv_F6P__F16P_dv_Internal_Species upper bound [fraction_reaction] + Fructose-6-Phosphate [dv_Internal_Species] + Adenosintriphosphate [dv_Internal_Species] -> Fructose-1,6-bisphosphat [dv_Internal_Species]

330. F16P::F6P
   Fructose-1,6-bisphosphat [dv_Internal_Species] + 0.01 dv_F16P__F6P_dv_Internal_Species upper bound [fraction_reaction] -> Fructose-6-Phosphate [dv_Internal_Species]

331. G6P::F6P
   0.01 dv_G6P__F6P_dv_Internal_Species upper bound [fraction_reaction] + Glucose-6-Phosphate [dv_Internal_Species] <-> 0.01 dv_G6P__F6P_dv_Internal_Species lower bound [fraction_reaction] + Fructose-6-Phosphate [dv_Internal_Species]

332. TDPGlcs_Synth
   0.01 dv_TDPGlcs_Synth_dv_Internal_Species upper bound [fraction_reaction] + Fructose-6-Phosphate [dv_Internal_Species] + 2 Adenosintriphosphate [dv_Internal_Species] + Nitrogen(NH4) [dv_Internal_Species] -> TDP_glucosamine [dv_Internal_Species]

333. Transaldo
   Seduheptulose-7-Phosphate [dv_Internal_Species] + 0.01 dv_Transaldo_dv_Internal_Species upper bound [fraction_reaction] + Glyceraldehyde-3-phosphate [dv_Internal_Species] <-> 0.01 dv_Transaldo_dv_Internal_Species lower bound [fraction_reaction] + Fructose-6-Phosphate [dv_Internal_Species] + Erythrose-4-Phosphate [dv_Internal_Species]

334. Transket2
   0.01 dv_Transket2_dv_Internal_Species upper bound [fraction_reaction] + Erythrose-4-Phosphate [dv_Internal_Species] + Xylolose-5-Phosphate [dv_Internal_Species] <-> 0.01 dv_Transket2_dv_Internal_Species lower bound [fraction_reaction] + Fructose-6-Phosphate [dv_Internal_Species] + Glyceraldehyde-3-phosphate [dv_Internal_Species]

335. Transket1
   0.01 dv_Transket1_dv_Internal_Species upper bound [fraction_reaction] + Ribose-5-Phosphate [dv_Internal_Species] + Xylolose-5-Phosphate [dv_Internal_Species] <-> 0.01 dv_Transket1_dv_Internal_Species lower bound [fraction_reaction] + Glyceraldehyde-3-phosphate [dv_Internal_Species] + Seduheptulose-7-Phosphate [dv_Internal_Species]

336. Glyc::Glyc3P
   Glycerol [dv_Internal_Species] + 0.01 dv_Glyc__Glyc3P_dv_Internal_Species upper bound [fraction_reaction] + Adenosintriphosphate [dv_Internal_Species] -> Glycerol 3 Phosphat [dv_Internal_Species]

337. MTHF_Synth
   0.01 dv_MTHF_Synth_dv_Internal_Species upper bound [fraction_reaction] + Adenosintriphosphate [dv_Internal_Species] + NADPH [dv_Internal_Species] <-> 0.01 dv_MTHF_Synth_dv_Internal_Species lower bound [fraction_reaction] + 5 10 Methylen-Tetrahydrofolat [dv_Internal_Species]

338. NDPHep_Synth
   0.01 dv_NDPHep_Synth_dv_Internal_Species upper bound [fraction_reaction] + 1.5 Glucose-6-Phosphate [dv_Internal_Species] + Adenosintriphosphate [dv_Internal_Species] -> NDP_Heptose [dv_Internal_Species] + 4 NADPH [dv_Internal_Species]

339. OH myr ac Synth
   0.01 dv_OH_myr_ac_Synth_dv_Internal_Species upper bound [fraction_reaction] + 7 Acetyl_CoA [dv_Internal_Species] + 6 Adenosintriphosphate [dv_Internal_Species] + 11 NADPH [dv_Internal_Species] -> OH myristic Acid [dv_Internal_Species]

340. PRPP_Synth
   0.01 dv_PRPP_Synth_dv_Internal_Species upper bound [fraction_reaction] + Ribose-5-Phosphate [dv_Internal_Species] + 2 Adenosintriphosphate [dv_Internal_Species] -> 5-Phosphoribosyl-1-Pyrophosphat [dv_Internal_Species]

341. Pyr::PEP
   0.01 dv_Pyr__PEP_dv_Internal_Species upper bound [fraction_reaction] + Pyruvat [dv_Internal_Species] + 2 Adenosintriphosphate [dv_Internal_Species] -> Phosphoenolpyruvate [dv_Internal_Species]

342. 2PG::PEP
   2-Phosphoglycerate [dv_Internal_Species] + 0.01 dv__2PG__PEP_dv_Internal_Species upper bound [fraction_reaction] <-> Phosphoenolpyruvate [dv_Internal_Species] + 0.01 dv__2PG__PEP_dv_Internal_Species lower bound [fraction_reaction]

343. PEP::PYR
   0.01 dv_PEP__PYR_dv_Internal_Species upper bound [fraction_reaction] + Phosphoenolpyruvate [dv_Internal_Species] -> Pyruvat [dv_Internal_Species] + Adenosintriphosphate [dv_Internal_Species]

344. SuccCoA::Succ
   0.01 dv_SuccCoA__Succ_dv_Internal_Species upper bound [fraction_reaction] + Succinyl-Coenzym-A [dv_Internal_Species] <-> 0.01 dv_SuccCoA__Succ_dv_Internal_Species lower bound [fraction_reaction] + Succinate [dv_Internal_Species] + Adenosintriphosphate [dv_Internal_Species]

345. UDPGlc_Synth
   0.01 dv_UDPGlc_Synth_dv_Internal_Species upper bound [fraction_reaction] + Glucose-6-Phosphate [dv_Internal_Species] + Adenosintriphosphate [dv_Internal_Species] -> UDP_glucose [dv_Internal_Species]

346. S_up
   0.01 dv_S_up_dv_Internal_Species upper bound [fraction_reaction] + 4 Adenosintriphosphate [dv_Internal_Species] + 4 NADPH [dv_Internal_Species] -> Sulfur(SO4) [dv_Internal_Species]

347. Ac::AcCoA
   0.01 dv_Ac__AcCoA_dv_Internal_Species upper bound [fraction_reaction] + 2 Adenosintriphosphate [dv_Internal_Species] + Acetat [dv_Internal_Species] -> Acetyl_CoA [dv_Internal_Species]

348. AcCoA::AcP
   0.01 dv_AcCoA__AcP_dv_Internal_Species upper bound [fraction_reaction] + Acetyl_CoA [dv_Internal_Species] <-> Acetyl-P [dv_Internal_Species] + 0.01 dv_AcCoA__AcP_dv_Internal_Species lower bound [fraction_reaction]

349. AcCoA::Cit
   0.01 dv_AcCoA__Cit_dv_Internal_Species upper bound [fraction_reaction] + Acetyl_CoA [dv_Internal_Species] + Oxalacetate [dv_Internal_Species] <-> 0.01 dv_AcCoA__Cit_dv_Internal_Species lower bound [fraction_reaction] + Citrate [dv_Internal_Species]

350. Cit::ICit
   Citrate [dv_Internal_Species] + 0.01 dv_Cit__ICit_dv_Internal_Species upper bound [fraction_reaction] <-> Iso-Citrate [dv_Internal_Species] + 0.01 dv_Cit__ICit_dv_Internal_Species lower bound [fraction_reaction]

351. AcCoA::Adh
   0.01 dv_AcCoA__Adh_dv_Internal_Species upper bound [fraction_reaction] + Acetyl_CoA [dv_Internal_Species] + Ferredoxin_red [dv_Internal_Species] -> Acetaldehyde [dv_Internal_Species]

352. Adh::Eth
   Ethanol [dv_Internal_Species] + 0.01 dv_Adh__Eth_dv_Internal_Species upper bound [fraction_reaction] <-> Acetaldehyde [dv_Internal_Species] + 0.01 dv_Adh__Eth_dv_Internal_Species lower bound [fraction_reaction] + NADH [dv_Internal_Species]

353. Ac::Adh
   0.01 dv_Ac__Adh_dv_Internal_Species upper bound [fraction_reaction] + Acetaldehyde [dv_Internal_Species] -> Ferredoxin_red [dv_Internal_Species] + Acetat [dv_Internal_Species]

354. Ac_ex
   0.01 dv_Ac_ex upper bound [fraction_reaction] + Acetat [dv_Internal_Species] -> acetate_external [dv_External_Species]

355. Ac_up
   0.01 dv_Ac_up upper bound [fraction_reaction] + acetate_external [dv_External_Species] -> Acetat [dv_Internal_Species]

356. NADH::Fd_red
   0.01 dv_NADH__Fd_red_dv_Internal_Species upper bound [fraction_reaction] + NADH [dv_Internal_Species] <-> 0.01 dv_NADH__Fd_red_dv_Internal_Species lower bound [fraction_reaction] + 0.5 Ferredoxin_red [dv_Internal_Species] + 0.5 Thiol-Disulfide-Elektronendor [dv_Internal_Species]

357. Fdred::H2
   0.01 dv_Fdred__H2_dv_Internal_Species upper bound [fraction_reaction] + Ferredoxin_red [dv_Internal_Species] <-> 0.01 dv_Fdred__H2_dv_Internal_Species lower bound [fraction_reaction] + extraplasmatic_protons [dv_Internal_Species] + Hydrogen [dv_Internal_Species]

358. Sulfatreduktion
   Sulfate [dv_Internal_Species] + 4 Hydrogen [dv_Internal_Species] + 0.01 dv_Sulfatreduktion_dv_Internal_Species upper bound [fraction_reaction] + 2 Adenosintriphosphate [dv_Internal_Species] -> 9 extraplasmatic_protons [dv_Internal_Species] + Hydrogen_sulfide [dv_Internal_Species]

359. H2S_ex
   Hydrogen_sulfide [dv_Internal_Species] + 0.01 dv_H2S_ex upper bound [fraction_reaction] -> hydrogensulfide_external [dv_External_Species]

360. EX H2S EX
   hydrogensulfide_external [dv_External_Species] + 0.01 dv_TP_H2S_TP_dv_External_Species upper bound [fraction_reaction] <-> hydrogensulfide_external [medium] + 0.01 dv_TP_H2S_TP_dv_External_Species lower bound [fraction_reaction]

361. EX H2S EX
   Hydrogen sulfide external [sf_External_Species] + 0.01 sf_TP_H2S_TP_sf_External_Species upper bound [fraction_reaction] <-> 0.01 sf_TP_H2S_TP_sf_External_Species lower bound [fraction_reaction] + hydrogensulfide_external [medium]

362. Pyr_up
   0.01 dv_Pyr_up upper bound [fraction_reaction] + extraplasmatic_protons [dv_Internal_Species] + pyruvate_external [dv_External_Species] -> Pyruvat [dv_Internal_Species]

363. Pyr::AcCoA
   0.01 dv_Pyr__AcCoA_dv_Internal_Species upper bound [fraction_reaction] + Pyruvat [dv_Internal_Species] -> Acetyl_CoA [dv_Internal_Species] + Formate [dv_Internal_Species]

364. RSH2::H2
   0.01 dv_RSH2__H2_dv_Internal_Species upper bound [fraction_reaction] + 2 extraplasmatic_protons [dv_Internal_Species] + Thiol-Disulfide-Elektronendor [dv_Internal_Species] <-> 0.01 dv_RSH2__H2_dv_Internal_Species lower bound [fraction_reaction] + Hydrogen [dv_Internal_Species]

365. H2_ex
   0.01 dv_H2_ex upper bound [fraction_reaction] + Hydrogen [dv_Internal_Species] -> H2_external [dv_External_Species]

366. H2_up
   0.01 dv_H2_up upper bound [fraction_reaction] + H2_external [dv_External_Species] -> Hydrogen [dv_Internal_Species]

367. RNA_Synth
   0.01 dv_RNA_Synth_dv_Internal_Species upper bound [fraction_reaction] + 1.2488 Adenosintriphosphate [dv_Internal_Species] + 0.80488 ATP for RNA Synth [dv_Internal_Species] + 0.99024 GTP for RNA Synth [dv_Internal_Species] + 0.61436 CTP for RNA Synth [dv_Internal_Species] + 0.66341 UTP for RNA Synth [dv_Internal_Species] -> RNA [dv_Internal_Species]

368. PolyPhos_Synth
   0.01 dv_PolyPhos_Synth_dv_Internal_Species upper bound [fraction_reaction] + 12.66 Adenosintriphosphate [dv_Internal_Species] -> Polyphosphat [dv_Internal_Species]

369. Succ::Fum
   0.01 dv_Succ__Fum_dv_Internal_Species upper bound [fraction_reaction] + Succinate [dv_Internal_Species] -> Fumarate [dv_Internal_Species] + Ubichinon_red [dv_Internal_Species]

370. Fum::Mal
   0.01 dv_Fum__Mal_dv_Internal_Species upper bound [fraction_reaction] + Fumarate [dv_Internal_Species] <-> Malate [dv_Internal_Species] + 0.01 dv_Fum__Mal_dv_Internal_Species lower bound [fraction_reaction]

371. Fum::Succ
   Ubichinon_red [dv_Internal_Species] + 0.01 dv_Fum__Succ_dv_Internal_Species upper bound [fraction_reaction] + Fumarate [dv_Internal_Species] -> Succinate [dv_Internal_Species]

372. Succ_ex
   0.01 dv_Succ_ex_dv_Internal_Species upper bound [fraction_reaction] + Succinate [dv_Internal_Species] ->

373. UDP NAM Synth
   0.01 dv_UDP_NAM_Synth_dv_Internal_Species upper bound [fraction_reaction] + Phosphoenolpyruvate [dv_Internal_Species] + NADPH [dv_Internal_Species] + UDP_acetylglucosamine [dv_Internal_Species] -> UDP N acetylmuramic acid [dv_Internal_Species]

374. Ser_Synth
   3-Phosphoglycerate [dv_Internal_Species] + 0.01 dv_Ser_Synth_dv_Internal_Species upper bound [fraction_reaction] + Glutamate [dv_Internal_Species] -> alpha-Ketoglutarate(=Oxoglutarate) [dv_Internal_Species] + NADH [dv_Internal_Species] + Serin [dv_Internal_Species]

375. Gly_Synth
   0.01 dv_Gly_Synth_dv_Internal_Species upper bound [fraction_reaction] + Serin [dv_Internal_Species] -> 5 10 Methylen-Tetrahydrofolat [dv_Internal_Species] + Glycin [dv_Internal_Species]

376. 3PG::2PG
   0.01 dv__3PG__2PG_dv_Internal_Species upper bound [fraction_reaction] + 3-Phosphoglycerate [dv_Internal_Species] <-> 0.01 dv__3PG__2PG_dv_Internal_Species lower bound [fraction_reaction] + 2-Phosphoglycerate [dv_Internal_Species]

377. dCTP_Synth
   CTP for RNA Synth [dv_Internal_Species] + 0.01 dv_dCTP_Synth_dv_Internal_Species upper bound [fraction_reaction] + NADPH [dv_Internal_Species] -> CTP for DNA Synth [dv_Internal_Species]

378. dATP_Synth
   ATP for RNA Synth [dv_Internal_Species] + 0.01 dv_dATP_Synth_dv_Internal_Species upper bound [fraction_reaction] + NADPH [dv_Internal_Species] -> ATP for DNA Synth [dv_Internal_Species]

379. dGTP_Synth
   GTP for RNA Synth [dv_Internal_Species] + 0.01 dv_dGTP_Synth_dv_Internal_Species upper bound [fraction_reaction] + NADPH [dv_Internal_Species] -> GTP for DNA Synth [dv_Internal_Species]

380. PGluc::Rl5P
   6-Phospho-Gluconate [dv_Internal_Species] + 0.01 dv_PGluc__Rl5P_dv_Internal_Species upper bound [fraction_reaction] -> Ribulose-5-Phosphate [dv_Internal_Species] + NADPH [dv_Internal_Species] + Carbon_dioxide [dv_Internal_Species]

381. Rl5P::R5P
   0.01 dv_Rl5P__R5P_dv_Internal_Species upper bound [fraction_reaction] + Ribulose-5-Phosphate [dv_Internal_Species] <-> 0.01 dv_Rl5P__R5P_dv_Internal_Species lower bound [fraction_reaction] + Ribose-5-Phosphate [dv_Internal_Species]

382. Rl5P::X5P
   0.01 dv_Rl5P__X5P_dv_Internal_Species upper bound [fraction_reaction] + Ribulose-5-Phosphate [dv_Internal_Species] <-> Xylolose-5-Phosphate [dv_Internal_Species] + 0.01 dv_Rl5P__X5P_dv_Internal_Species lower bound [fraction_reaction]

383. N_up
   0.01 dv_N_up_dv_Internal_Species upper bound [fraction_reaction] -> Nitrogen(NH4) [dv_Internal_Species]

384. SO4_up
   0.01 dv_SO4_up upper bound [fraction_reaction] + sulfate_external [dv_External_Species] -> Sulfate [dv_Internal_Species]

385. r_BMDV2BMc
   0.01 dv_r_BMDV2BMc upper bound [fraction_reaction] + Biomass [dv_Internal_Species] -> total_biomass [dv_External_Species]

386. dv_to_community_biomass
   Fraction Biomass Metabolite of dv [fraction_reaction] + 0.01 dv_to_community_biomass upper bound [fraction_reaction] + total_biomass [dv_External_Species] -> Biomass [medium]

387. EX Glucn EX
   Gluconate_ex [ec_External_Species] + 0.01 ec_TP_Glucn_TP_ec_External_Species upper bound [fraction_reaction] <-> Gluconate_ex [medium] + 0.01 ec_TP_Glucn_TP_ec_External_Species lower bound [fraction_reaction]

388. EX Glucn EX
   Gluconate_ex [pf_External_Species] + 0.01 pf_TP_Glucn_TP_pf_External_Species upper bound [fraction_reaction] <-> 0.01 pf_TP_Glucn_TP_pf_External_Species lower bound [fraction_reaction] + Gluconate_ex [medium]

389. EX O2 EX
   Oxygen_ex [ec_External_Species] + 0.01 ec_TP_O2_TP_ec_External_Species upper bound [fraction_reaction] <-> Oxygen_ex [medium] + 0.01 ec_TP_O2_TP_ec_External_Species lower bound [fraction_reaction]

390. EX O2 EX
   Oxygen_ex [pf_External_Species] + 0.01 pf_TP_O2_TP_pf_External_Species upper bound [fraction_reaction] <-> 0.01 pf_TP_O2_TP_pf_External_Species lower bound [fraction_reaction] + Oxygen_ex [medium]

391. mue_EC
   Biomass [ec_Internal_Species] + 0.01 ec_mue_EC upper bound [fraction_reaction] -> total_biomass [ec_External_Species]

392. ec_to_community_biomass
   Fraction Biomass Metabolite of ec [fraction_reaction] + 0.01 ec_to_community_biomass upper bound [fraction_reaction] + total_biomass [ec_External_Species] -> Biomass [medium]

393. O2_up
   0.01 ec_O2_up upper bound [fraction_reaction] + Oxygen_ex [ec_External_Species] -> Oxygen [ec_Internal_Species]

394. N_up
   0.01 ec_N_up_ec_Internal_Species upper bound [fraction_reaction] -> Nitrogen(NH4) [ec_Internal_Species]

395. Asn_Synth
   Aspartate [ec_Internal_Species] + 0.01 ec_Asn_Synth_ec_Internal_Species upper bound [fraction_reaction] + 2 Adenosintriphosphate [ec_Internal_Species] + Nitrogen(NH4) [ec_Internal_Species] -> Asparagin [ec_Internal_Species]

396. Glu_synth
   0.01 ec_Glu_synth_ec_Internal_Species upper bound [fraction_reaction] + alpha-Ketoglutarate(=Oxoglutarate) [ec_Internal_Species] + NADPH [ec_Internal_Species] + Nitrogen(NH4) [ec_Internal_Species] -> Glutamate [ec_Internal_Species]

397. Ala_Synth
   Glutamate [ec_Internal_Species] + 0.01 ec_Ala_Synth_ec_Internal_Species upper bound [fraction_reaction] + Pyruvat [ec_Internal_Species] -> Alanin [ec_Internal_Species] + alpha-Ketoglutarate(=Oxoglutarate) [ec_Internal_Species]

398. PepGly_Synth
   0.01 ec_PepGly_Synth_ec_Internal_Species upper bound [fraction_reaction] + 5.52 Adenosintriphosphate [ec_Internal_Species] + 2.208 Alanin [ec_Internal_Species] + 1.104 Glutamate [ec_Internal_Species] + 1.104 UDP_acetylglucosamine [ec_Internal_Species] + 1.104 UDP N acetylmuramic acid [ec_Internal_Species] + 1.104 Diaminopimelate [ec_Internal_Species] -> Peptidoglykane [ec_Internal_Species]

399. ICit::alKG
   0.01 ec_ICit__alKG_ec_Internal_Species upper bound [fraction_reaction] + Iso-Citrate [ec_Internal_Species] <-> alpha-Ketoglutarate(=Oxoglutarate) [ec_Internal_Species] + 0.01 ec_ICit__alKG_ec_Internal_Species lower bound [fraction_reaction] + NADPH [ec_Internal_Species] + Carbon_dioxide [ec_Internal_Species]

400. CO2_ex
   Carbon_dioxide [ec_Internal_Species] + 0.01 ec_CO2_ex upper bound [fraction_reaction] -> CO2_EX [ec_External_Species]

401. CO2_up
   0.01 ec_CO2_up upper bound [fraction_reaction] + CO2_EX [ec_External_Species] -> Carbon_dioxide [ec_Internal_Species]

402. PEP::OxA
   0.01 ec_PEP__OxA_ec_Internal_Species upper bound [fraction_reaction] + Phosphoenolpyruvate [ec_Internal_Species] + Carbon_dioxide [ec_Internal_Species] -> Oxalacetate [ec_Internal_Species]

403. AcCoA::Cit
   Oxalacetate [ec_Internal_Species] + 0.01 ec_AcCoA__Cit_ec_Internal_Species upper bound [fraction_reaction] + Acetyl_CoA [ec_Internal_Species] -> Citrate [ec_Internal_Species]

404. Cit::ICit
   0.01 ec_Cit__ICit_ec_Internal_Species upper bound [fraction_reaction] + Citrate [ec_Internal_Species] <-> Iso-Citrate [ec_Internal_Species] + 0.01 ec_Cit__ICit_ec_Internal_Species lower bound [fraction_reaction]

405. ICit::Glyox
   0.01 ec_ICit__Glyox_ec_Internal_Species upper bound [fraction_reaction] + Iso-Citrate [ec_Internal_Species] -> Glyoxylate [ec_Internal_Species] + Succinate [ec_Internal_Species]

406. Glyox::Mal
   0.01 ec_Glyox__Mal_ec_Internal_Species upper bound [fraction_reaction] + Acetyl_CoA [ec_Internal_Species] + Glyoxylate [ec_Internal_Species] -> Malate [ec_Internal_Species]

407. Fum::Mal
   0.01 ec_Fum__Mal_ec_Internal_Species upper bound [fraction_reaction] + Fumarate [ec_Internal_Species] <-> Malate [ec_Internal_Species] + 0.01 ec_Fum__Mal_ec_Internal_Species lower bound [fraction_reaction]

408. Mal::OxA
   0.01 ec_Mal__OxA_ec_Internal_Species upper bound [fraction_reaction] + Malate [ec_Internal_Species] <-> 0.01 ec_Mal__OxA_ec_Internal_Species lower bound [fraction_reaction] + Oxalacetate [ec_Internal_Species] + NADH [ec_Internal_Species]

409. OxA::PEP
   0.01 ec_OxA__PEP_ec_Internal_Species upper bound [fraction_reaction] + Oxalacetate [ec_Internal_Species] + Adenosintriphosphate [ec_Internal_Species] -> Phosphoenolpyruvate [ec_Internal_Species] + Carbon_dioxide [ec_Internal_Species]

410. Glc PTS up
   Phosphoenolpyruvate [ec_Internal_Species] + glucose [ec_Internal_Species] + 0.01 ec_Glc_PTS_up_ec_Internal_Species upper bound [fraction_reaction] -> Glucose-6-Phosphate [ec_Internal_Species] + Pyruvat [ec_Internal_Species]

411. G6P::F6P
   0.01 ec_G6P__F6P_ec_Internal_Species upper bound [fraction_reaction] + Glucose-6-Phosphate [ec_Internal_Species] <-> Fructose-6-Phosphate [ec_Internal_Species] + 0.01 ec_G6P__F6P_ec_Internal_Species lower bound [fraction_reaction]

412. F6P::F16P
   0.01 ec_F6P__F16P_ec_Internal_Species upper bound [fraction_reaction] + Fructose-6-Phosphate [ec_Internal_Species] + Adenosintriphosphate [ec_Internal_Species] -> Fructose-1,6-bisphosphat [ec_Internal_Species]

413. F16P::F6P
   Fructose-1,6-bisphosphat [ec_Internal_Species] + 0.01 ec_F16P__F6P_ec_Internal_Species upper bound [fraction_reaction] -> Fructose-6-Phosphate [ec_Internal_Species]

414. Transaldo
   0.01 ec_Transaldo_ec_Internal_Species upper bound [fraction_reaction] + Glyceraldehyde-3-phosphate [ec_Internal_Species] + Seduheptulose-7-Phosphate [ec_Internal_Species] <-> Erythrose-4-Phosphate [ec_Internal_Species] + 0.01 ec_Transaldo_ec_Internal_Species lower bound [fraction_reaction] + Fructose-6-Phosphate [ec_Internal_Species]

415. Transket2
   0.01 ec_Transket2_ec_Internal_Species upper bound [fraction_reaction] + Erythrose-4-Phosphate [ec_Internal_Species] + Xylolose-5-Phosphate [ec_Internal_Species] <-> 0.01 ec_Transket2_ec_Internal_Species lower bound [fraction_reaction] + Fructose-6-Phosphate [ec_Internal_Species] + Glyceraldehyde-3-phosphate [ec_Internal_Species]

416. TDPGlcs_Synth
   0.01 ec_TDPGlcs_Synth_ec_Internal_Species upper bound [fraction_reaction] + Fructose-6-Phosphate [ec_Internal_Species] + 2 Adenosintriphosphate [ec_Internal_Species] + Nitrogen(NH4) [ec_Internal_Species] -> TDP_glucosamine [ec_Internal_Species]

417. UDP NAG Synth
   0.01 ec_UDP_NAG_Synth_ec_Internal_Species upper bound [fraction_reaction] + Fructose-6-Phosphate [ec_Internal_Species] + Acetyl_CoA [ec_Internal_Species] + Adenosintriphosphate [ec_Internal_Species] + Glutamin [ec_Internal_Species] -> UDP_acetylglucosamine [ec_Internal_Species] + Glutamate [ec_Internal_Species]

418. Val_Synth
   0.01 ec_Val_Synth_ec_Internal_Species upper bound [fraction_reaction] + 2 Pyruvat [ec_Internal_Species] + NADPH [ec_Internal_Species] + Glutamate [ec_Internal_Species] -> Valin [ec_Internal_Species] + alpha-Ketoglutarate(=Oxoglutarate) [ec_Internal_Species] + Carbon_dioxide [ec_Internal_Species]

419. alKG::SuccCoA
   0.01 ec_alKG__SuccCoA_ec_Internal_Species upper bound [fraction_reaction] + alpha-Ketoglutarate(=Oxoglutarate) [ec_Internal_Species] -> Succinyl-Coenzym-A [ec_Internal_Species] + NADH [ec_Internal_Species] + Carbon_dioxide [ec_Internal_Species]

420. SuccCoA::Succ
   0.01 ec_SuccCoA__Succ_ec_Internal_Species upper bound [fraction_reaction] + Succinyl-Coenzym-A [ec_Internal_Species] <-> 0.01 ec_SuccCoA__Succ_ec_Internal_Species lower bound [fraction_reaction] + Succinate [ec_Internal_Species] + Adenosintriphosphate [ec_Internal_Species]

421. S_up
   4 Adenosintriphosphate [ec_Internal_Species] + 4 NADPH [ec_Internal_Species] + 0.01 ec_S_up_ec_Internal_Species upper bound [fraction_reaction] -> Sulfur(SO4) [ec_Internal_Species]

422. Cys_Synth
   0.01 ec_Cys_Synth_ec_Internal_Species upper bound [fraction_reaction] + Acetyl_CoA [ec_Internal_Species] + Sulfur(SO4) [ec_Internal_Species] + Serin [ec_Internal_Species] -> Acetat [ec_Internal_Species] + Cystein [ec_Internal_Species]

423. Ac_ex
   Acetat [ec_Internal_Species] + 0.01 ec_Ac_ex upper bound [fraction_reaction] -> Acetate_ex [ec_External_Species]

424. AcP::Ac
   0.01 ec_AcP__Ac_ec_Internal_Species upper bound [fraction_reaction] + Acetyl-P [ec_Internal_Species] <-> 0.01 ec_AcP__Ac_ec_Internal_Species lower bound [fraction_reaction] + Adenosintriphosphate [ec_Internal_Species] + Acetat [ec_Internal_Species]

425. Glc ATP up
   0.01 ec_Glc_ATP_up_ec_Internal_Species upper bound [fraction_reaction] + Adenosintriphosphate [ec_Internal_Species] + glucose [ec_Internal_Species] -> Glucose-6-Phosphate [ec_Internal_Species]

426. G6P::PGlac
   0.01 ec_G6P__PGlac_ec_Internal_Species upper bound [fraction_reaction] + Glucose-6-Phosphate [ec_Internal_Species] <-> 6-Phospho-Gluconolactone [ec_Internal_Species] + 0.01 ec_G6P__PGlac_ec_Internal_Species lower bound [fraction_reaction] + NADPH [ec_Internal_Species]

427. PGlac::PGluc
   0.01 ec_PGlac__PGluc_ec_Internal_Species upper bound [fraction_reaction] + 6-Phospho-Gluconolactone [ec_Internal_Species] -> 6-Phospho-Gluconate [ec_Internal_Species]

428. PGluc::Rl5P
   0.01 ec_PGluc__Rl5P_ec_Internal_Species upper bound [fraction_reaction] + 6-Phospho-Gluconate [ec_Internal_Species] -> Ribulose-5-Phosphate [ec_Internal_Species] + NADPH [ec_Internal_Species] + Carbon_dioxide [ec_Internal_Species]

429. Rl5P::X5P
   0.01 ec_Rl5P__X5P_ec_Internal_Species upper bound [fraction_reaction] + Ribulose-5-Phosphate [ec_Internal_Species] <-> Xylolose-5-Phosphate [ec_Internal_Species] + 0.01 ec_Rl5P__X5P_ec_Internal_Species lower bound [fraction_reaction]

430. Transket1
   0.01 ec_Transket1_ec_Internal_Species upper bound [fraction_reaction] + Ribose-5-Phosphate [ec_Internal_Species] + Xylolose-5-Phosphate [ec_Internal_Species] <-> Seduheptulose-7-Phosphate [ec_Internal_Species] + 0.01 ec_Transket1_ec_Internal_Species lower bound [fraction_reaction] + Glyceraldehyde-3-phosphate [ec_Internal_Species]

431. F16P::T3P
   0.01 ec_F16P__T3P_ec_Internal_Species upper bound [fraction_reaction] + Fructose-1,6-bisphosphat [ec_Internal_Species] <-> Glyceraldehyde-3-phosphate [ec_Internal_Species] + 0.01 ec_F16P__T3P_ec_Internal_Species lower bound [fraction_reaction] + Dihydroxyaceton-phosphate [ec_Internal_Species]

432. DHAP::Glyc3P
   Dihydroxyaceton-phosphate [ec_Internal_Species] + NADH [ec_Internal_Species] + 0.01 ec_DHAP__Glyc3P_ec_Internal_Species upper bound [fraction_reaction] <-> 0.01 ec_DHAP__Glyc3P_ec_Internal_Species lower bound [fraction_reaction] + Glycerol 3 Phosphat [ec_Internal_Species]

433. Lip_Synth
   0.01 ec_Lip_Synth_ec_Internal_Species upper bound [fraction_reaction] + 1.4176 Glycerol 3 Phosphat [ec_Internal_Species] + 2.8352 Adenosintriphosphate [ec_Internal_Species] + 1.4176 Serin [ec_Internal_Species] + 2.8352 av fatty acid [ec_Internal_Species] -> Lipide [ec_Internal_Species]

434. DHAP::G3P
   0.01 ec_DHAP__G3P_ec_Internal_Species upper bound [fraction_reaction] + Dihydroxyaceton-phosphate [ec_Internal_Species] <-> 0.01 ec_DHAP__G3P_ec_Internal_Species lower bound [fraction_reaction] + Glyceraldehyde-3-phosphate [ec_Internal_Species]

435. G3P::DPG
   0.01 ec_G3P__DPG_ec_Internal_Species upper bound [fraction_reaction] + Glyceraldehyde-3-phosphate [ec_Internal_Species] <-> Diphosphoglycerate [ec_Internal_Species] + 0.01 ec_G3P__DPG_ec_Internal_Species lower bound [fraction_reaction] + NADH [ec_Internal_Species]

436. DPG::3PG
   0.01 ec_DPG__3PG_ec_Internal_Species upper bound [fraction_reaction] + Diphosphoglycerate [ec_Internal_Species] <-> 3-Phosphoglycerate [ec_Internal_Species] + 0.01 ec_DPG__3PG_ec_Internal_Species lower bound [fraction_reaction] + Adenosintriphosphate [ec_Internal_Species]